SRR9206468.asm1 (Gibbons-Lab/2021_microbiome_course_data): Glyoxylate and dicarboxylate metabolism
Organism: an organism or community that the file does not name
3 reactions and 5 genes.
The model file names no subsystems; reactions are grouped by the subsystem or pathway that their identifiers have in BiGG, VMH, KEGG or MetaCyc, so a group may be only a fragment of its pathway.

1. 2-dehydro-3-deoxy-phosphogluconate aldolase (DDPGA), EC 4.1.3.16, 4.1.3.42
   4 Hydroxy 2 oxoglutarate <-> Glyoxylate + Pyruvate  (cytosol)
   Genes: k141_125_36

2. Glyoxylate oxidase (GLXO1)
   Glyoxylate + H2O + NAD+ -> 2 H+ + NADH + Oxalate  (cytosol)
   Genes: k141_17_10

3. (3R)-3-Hydroxybutanoyl-CoA hydro-lyase (HBCHLR), EC 4.2.1.55
   (R)-3-Hydroxybutyryl-CoA <-> Crotonoyl-CoA + H2O  (cytosol)
   Genes: k141_103_96 or k141_14_239 or k141_69_99

Genes: k141_125_36, k141_17_10, k141_103_96, k141_14_239, k141_69_99